Path2Models BMID000000141360: Glucosinolate biosynthesis
Organism: Flavobacterium columnare (strain ATCC 49512 / CIP 103533 / TG 44/87)
3 reactions and 7 genes.
The model assigns no subsystems; reactions are grouped by the KEGG pathway of their KEGG reaction, so a group may be only a fragment of its pathway. Arrows are two-way because the pipeline did not curate directions.

1. L-Valine:2-oxoglutarate aminotransferase, EC 2.6.1.42, 2.6.1.6
   3-methyl-2-oxobutanoate + L-glutamate <=> L-valine zwitterion + 2-oxoglutarate  (intracellular)
   Genes: FCOL_00470 or FCOL_04865 or FCOL_12500 or FCOL_00595 or MetaCyc_GHZN_92_MONOMER or MetaCyc_GHZN_987_MONOMER or MetaCyc_GHZN_2531_MONOMER

2. L-Isoleucine:2-oxoglutarate aminotransferase, EC 2.6.1.42, 2.6.1.67
   2-oxoglutarate + L-isoleucine zwitterion <=> (S)-3-methyl-2-oxovalerate + L-glutamate  (intracellular)
   Genes: FCOL_00470 or FCOL_04865 or FCOL_12500 or FCOL_00595 or MetaCyc_GHZN_92_MONOMER or MetaCyc_GHZN_987_MONOMER or MetaCyc_GHZN_2531_MONOMER

3. L-Leucine:2-oxoglutarate aminotransferase, EC 2.6.1.42, 2.6.1.6, 2.6.1.67
   4-methyl-2-oxopentanoate + L-glutamate <=> L-leucine zwitterion + 2-oxoglutarate  (intracellular)
   Genes: FCOL_00470 or FCOL_04865 or FCOL_12500 or FCOL_00595 or MetaCyc_GHZN_92_MONOMER or MetaCyc_GHZN_987_MONOMER or MetaCyc_GHZN_2531_MONOMER

Genes: FCOL_00470, FCOL_04865, FCOL_12500, FCOL_00595, MetaCyc_GHZN_92_MONOMER, MetaCyc_GHZN_987_MONOMER, MetaCyc_GHZN_2531_MONOMER